One subsystem of Path2Models BMID000000140542, a genome-scale metabolic model of Bacillus atrophaeus (strain 1942): 4 reactions and 7 genes.
The model assigns no subsystems; reactions are grouped by the KEGG pathway of their KEGG reaction, so a group may be only a fragment of its pathway. Arrows are two-way because the pipeline did not curate directions.

1. L-methionine:2-oxo-acid aminotransferase, EC 2.6.1.-, 2.6.1.88
   4-methylthio-2-oxobutanoate + an L-amino acid <=> a 2-oxocarboxylate + L-methionine zwitterion  (intracellular)
   Genes: MetaCyc_GHTA_2728_MONOMER

2. L-Valine:2-oxoglutarate aminotransferase, EC 2.6.1.42, 2.6.1.6
   3-methyl-2-oxobutanoate + L-glutamate <=> L-valine zwitterion + 2-oxoglutarate  (intracellular)
   Genes: BATR1942_17230 or BATR1942_19840 or BATR1942_10345 or BATR1942_17665 or MetaCyc_GHTA_4011_MONOMER or MetaCyc_GHTA_3463_MONOMER

3. L-Isoleucine:2-oxoglutarate aminotransferase, EC 2.6.1.42, 2.6.1.67
   2-oxoglutarate + L-isoleucine zwitterion <=> (S)-3-methyl-2-oxovalerate + L-glutamate  (intracellular)
   Genes: BATR1942_17230 or BATR1942_19840 or BATR1942_10345 or MetaCyc_GHTA_4011_MONOMER or MetaCyc_GHTA_3463_MONOMER

4. L-Leucine:2-oxoglutarate aminotransferase, EC 2.6.1.42, 2.6.1.6, 2.6.1.67
   4-methyl-2-oxopentanoate + L-glutamate <=> L-leucine zwitterion + 2-oxoglutarate  (intracellular)
   Genes: BATR1942_17230 or BATR1942_19840 or BATR1942_10345 or MetaCyc_GHTA_4011_MONOMER or MetaCyc_GHTA_3463_MONOMER

Genes: BATR1942_17230, BATR1942_19840, BATR1942_10345, BATR1942_17665, MetaCyc_GHTA_4011_MONOMER, MetaCyc_GHTA_3463_MONOMER, MetaCyc_GHTA_2728_MONOMER

Subsystem: Glucosinolate biosynthesis